Path2Models BMID000000140782: Biotin metabolism
Organism: Halomonas elongata (strain ATCC 33173 / DSM 2581 / NBRC 15536 / NCIMB 2198 / 1H9)
16 reactions and 17 genes.
The model assigns no subsystems; reactions are grouped by the KEGG pathway of their KEGG reaction, so a group may be only a fragment of its pathway. Arrows are two-way because the pipeline did not curate directions.

reaction | equation | compartment | EC | gene rule | PMID
Biotinyl-5'-AMP:apo-[carboxylase] ligase (AMP-forming) | H(+) + AMP + Holo-[carboxylase] <=> biotinyl-5'-AMP + Apo-[carboxylase] | intracellular | 6.3.4.10, 6.3.4.11, 6.3.4.15, 6.3.4.9 | HELO_RS01150 | -
biotin:CoA ligase (AMP-forming) | H(+) + ATP + biotin <=> diphosphate(3-) + biotinyl-5'-AMP | intracellular | 6.2.1.11, 6.3.4.10, 6.3.4.11, 6.3.4.15, 6.3.4.9 | HELO_RS01150 | -
6-Carboxyhyxanoate:CoA ligase (AMP-forming) | diphosphate(3-) + AMP + pimeloyl-CoA(5-) <=> CoA + pimelate(2-) + ATP | intracellular | 6.2.1.14 | MetaCyc_GJEE_1214_MONOMER | -
7,8-Diaminononanoate:carbon-dioxide cyclo-ligase | 3 H(+) + dethiobiotin(1-) + ADP + phosphate <=> 7,8-diaminononanoate cation + CO(2) + ATP | intracellular | 6.3.3.3 | bioD or MetaCyc_GJEE_1211_MONOMER | -
6-Carboxyhexanoyl-CoA:L-alanine C-carboxyhexanoyltransferase (decarboxylating) | H(+) + L-alanine zwitterion + pimeloyl-CoA(5-) <=> 8-amino-7-oxononanoic acid zwitterion + CoA + CO(2) | intracellular | 2.3.1.47 | bioF or MetaCyc_GJEE_1214_MONOMER | -
S-Adenosyl-L-methionine:8-amino-7-oxononanoate aminotransferase | 8-amino-7-oxononanoic acid zwitterion + S-adenosyl-L-methionine <=> 7,8-diaminononanoate cation + S-adenosyl-4-methylthio-2-oxobutanoate | intracellular | 2.6.1.62 | bioA or MetaCyc_GJEE_938_MONOMER or MetaCyc_GJEE_1199_MONOMER | -
RXN-11484.c | 8-amino-7-oxononanoic acid zwitterion + CO(2) + holo-[acyl-carrier protein] <=> Pimelyl-[acyl-carrier protein] + L-alanine zwitterion | intracellular | 2.3.1.47 | bioF | -
pimelyl-[acyl-carrier protein] methyl ester hydrolase | Pimelyl-[acyl-carrier protein] + methanol <=> Pimelyl-[acyl-carrier protein] methyl ester + H2O | intracellular | 3.1.1.85 | HELO_RS06420 | -
glutaryl-[acp]-methyl-ester:malonyl-[acyl-carrier protein] C-acyltransferase (decarboxylating) | CO(2) + holo-[acyl-carrier protein] + 3-Ketopimeloyl-[acp] methyl ester <=> carboxyacetyl-[acyl-carrier protein] + Glutaryl-[acp] methyl ester | intracellular | 2.3.1.179, 2.3.1.41 | fabB or fabF | -
S-adenosyl-L-methionine:malonyl-CoA O-methyltransferase | H(+) + S-adenosyl-L-homocysteine + Malonyl-[acp] methyl ester <=> S-adenosyl-L-methionine + carboxyacetyl-[acyl-carrier protein] | intracellular | 2.1.1.197 | HELO_RS06415 | -
dethiobiotin:sulfur sulfurtransferase | 2 H(+) + dethiobiotin(1-) + 2 S-adenosyl-L-methionine + 2 e(-) + a sulfur acceptor <=> biotin + 2 5'-deoxyadenosine + 2 L-methionine zwitterion | intracellular | 2.8.1.6 | bioB | -
malonyl-[acyl-carrier protein]-methyl-ester:malonyl-[acyl-carrier protein] C-acyltransferase | CO(2) + holo-[acyl-carrier protein] + 3-Ketoglutaryl-[acp] methyl ester <=> carboxyacetyl-[acyl-carrier protein] + Malonyl-[acp] methyl ester | intracellular | 2.3.1.179, 2.3.1.41 | fabB or fabF | -
3-hydroxyglutaryl-[acp]-methyl-ester:NADP+ oxidoreductase | H(+) + NADPH + 3-Ketoglutaryl-[acp] methyl ester <=> NADP(+) + 3-Hydroxyglutaryl-[acp] methyl ester | intracellular | 1.1.1.100 | fabG or HELO_RS10340 or HELO_RS10505 | -
3-hydroxyglutaryl-[acp]-methyl-ester hydro-lyase | H2O + Enoylglutaryl-[acp] methyl ester <=> 3-Hydroxyglutaryl-[acp] methyl ester | intracellular | 4.2.1.59 | fabZ | -
3-hydroxypimeloyl-[acp]-methyl-ester:NADP+ oxidoreductase | H(+) + NADPH + 3-Ketopimeloyl-[acp] methyl ester <=> NADP(+) + 3-Hydroxypimeloyl-[acp] methyl ester | intracellular | 1.1.1.100 | fabG or HELO_RS10340 or HELO_RS10505 | -
3-hydroxypimeloyl-[acp]-methyl-ester hydro-lyase | H2O + Enoylpimeloyl-[acp] methyl ester <=> 3-Hydroxypimeloyl-[acp] methyl ester | intracellular | 4.2.1.59 | fabZ | -

Genes: HELO_RS01150, bioB, bioD, MetaCyc_GJEE_1211_MONOMER, bioA, MetaCyc_GJEE_938_MONOMER, MetaCyc_GJEE_1199_MONOMER, bioF, MetaCyc_GJEE_1214_MONOMER, HELO_RS06420, HELO_RS06415, fabG, HELO_RS10340, HELO_RS10505, fabZ, fabB, fabF